Path2Models BMID000000140721: Reactions with no subsystem (part 5 of 6)
Organism: Shigella flexneri serotype 5b (strain 8401)
911 reactions and 627 genes.

608. MNXR61903_i, EC 2.1.1.80
   S-adenosyl-L-methionine + peptidyl-glutamate <-> a protein-L-glutamate--O5-methyl-ester + S-adenosyl-L-homocysteine  (intracellular)
   Genes: MetaCyc_GHZM_1927_MONOMER

609. MNXR62022_i, EC 3.1.1.61
   methanol + peptidyl-glutamate <-> a protein-L-glutamate--O5-methyl-ester + H2O  (intracellular)
   Genes: MetaCyc_GHZM_1926_MONOMER

610. MNXR1632_i, EC 2.1.1.64
   H(+) + S-adenosyl-L-homocysteine + ubiquinol-8 <-> S-adenosyl-L-methionine + 3-demethylubiquinol-8  (intracellular)
   Genes: MetaCyc_GHZM_2299_MONOMER

611. MNXR23718_i, EC 2.1.1.64
   H(+) + ubiquinol-7 + S-adenosyl-L-homocysteine <-> S-adenosyl-L-methionine + 3-demethylubiquinol-7  (intracellular)

612. MNXR35271_i, EC 2.1.1.64
   H(+) + S-adenosyl-L-homocysteine + ubiquinol-9 <-> S-adenosyl-L-methionine + 3-demethylubiquinol-9  (intracellular)

613. MNXR13760_i, EC 2.1.1.64
   H(+) + S-adenosyl-L-homocysteine + ubiquinol-6 <-> S-adenosyl-L-methionine + 3-demethylubiquinol-6  (intracellular)
   Genes: MetaCyc_GHZM_2299_MONOMER

614. MNXR62408_i, EC 2.1.1.185
   H(+) + 2-O-methylguanosine2251 in 23S rRNA + S-adenosyl-L-homocysteine <-> guanosine2251 in 23S rRNA + S-adenosyl-L-methionine  (intracellular)
   Genes: MetaCyc_GHZM_4334_MONOMER

615. S-Adenosyl-L-methionine:unsaturated-phospholipid methyltransferase (cyclizing) (MNXR19362_i), EC 2.1.1.79
   H(+) + S-adenosyl-L-homocysteine + a phospholipid cyclopropane fatty acid <-> a phospholipid olefinic fatty acid + S-adenosyl-L-methionine  (intracellular)
   Genes: MetaCyc_GHZM_1680_MONOMER

616. MNXR57392_i, EC 2.1.1.178
   H(+) + 5-methylcytosine1407 in 16S rRNA + S-adenosyl-L-homocysteine <-> cytosine1407 in 16S rRNA + S-adenosyl-L-methionine  (intracellular)
   Genes: MetaCyc_GHZM_1391_MONOMER

617. R02961 (MNXR19359_i), EC 2.1.1.72
   H(+) + DNA-6-Methyl-Amino-Purines + S-adenosyl-L-homocysteine <-> DNA-Adenines + S-adenosyl-L-methionine  (intracellular)
   Genes: MetaCyc_GHZM_3283_MONOMER

618. S-adenosyl-L-methionine:(E)-prop-1-ene-1,2,3-tricarboxylate 2'-O-methyltransferase (MNXR441_i), EC 2.1.1.144
   trans-aconitate(3-) + S-adenosyl-L-methionine <-> S-adenosyl-L-homocysteine + (2E)-3-(methoxycarbonyl)pent-2-enedioate(2-)  (intracellular)
   Genes: MetaCyc_GHZM_1573_MONOMER

619. MNXR1047_i, EC 1.11.1.6
   2 H2O + acetaldehyde <-> hydrogen peroxide + ethanol  (intracellular)
   Genes: MetaCyc_GHZM_1486_MONOMER

620. MNXR23435_i, EC 3.1.3.1
   ethanol + phosphate <-> ethyl phosphate(2-) + H2O  (intracellular)
   Genes: MetaCyc_GHZM_345_MONOMER or MetaCyc_GHZM_2741_MONOMER

621. MNXR22886_i, EC 4.1.1.72
   H(+) + 3-methyl-2-oxobutanoate <-> CO(2) + isobutyraldehyde  (intracellular)

622. R03758 (MNXR731_i), EC 1.1.1.103
   2 H(+) + L-2-amino-3-oxobutanoate <-> ammonioacetone + CO(2)  (intracellular)

623. MNXR61854_i, EC 4.1.3.3
   pyruvate + N-acetyl-alpha-D-mannosamine <-> N-acetylneuraminate  (intracellular)
   Genes: MetaCyc_GHZM_3246_MONOMER

624. MNXR22275_i, EC 1.7.9.-
   H2O + 2 an oxidized pseudoazurin + dinitrogen oxide <-> 2 H(+) + a reduced pseudoazurin + 2 nitric oxide  (intracellular)
   Genes: MetaCyc_GHZM_2790_MONOMER

625. MNXR62049_i, EC 1.9.6.1
   nitrite + ferricytochrome <-> nitrate + ferrocytochrome  (intracellular)
   Genes: MetaCyc_GHZM_1239_MONOMER or MetaCyc_GHZM_1240_MONOMER or MetaCyc_GHZM_1241_MONOMER or MetaCyc_GHZM_2278_MONOMER

626. MNXR62701_i
   H(+) + NADPH + selenodiglutathione(2-) <-> H(+) + NADP(+) + glutathione + glutathioselenol(1-)  (intracellular)

627. S-(2-Hydroxyacyl)glutathione hydrolase (MNXR59599_i), EC 3.1.2.6
   H2O + S-(2-hydroxyacyl)glutathione <-> glutathione + 2-hydroxy carboxylate  (intracellular)
   Genes: MetaCyc_GHZM_195_MONOMER

628. MNXR62674_i, EC 1.8.4.9
   3 H(+) + selenous acid + AMP + glutathione disulfide(2-) <-> 2 H(+) + adenosine 5'-phosphoselenate + 2 glutathione  (intracellular)

629. MNXR23659_i, EC 2.3.2.2
   hypoglycin A + glutathione <-> hypoglycin B + L-cysteinylglycine  (intracellular)
   Genes: MetaCyc_GHZM_3446_MONOMER

630. MNXR20655_i, EC 1.8.4.-
   2 glutathione + an oxidized glutaredoxin <-> glutathione disulfide(2-) + a reduced glutaredoxin  (intracellular)

631. MNXR24028_i, EC 1.20.4.1
   H2O + arsenite(1-) + an oxidized glutaredoxin <-> a reduced glutaredoxin + arsenate(2-)  (intracellular)
   Genes: MetaCyc_GHZM_3511_MONOMER

632. MNXR37677_i, EC 2.4.2.1
   purine ribonucleoside + arsenate(2-) <-> ribose-1-arsenate + purine nucleobase  (intracellular)
   Genes: MetaCyc_GHZM_4414_MONOMER

633. RXN-14029
   a purine 2'-deoxyribonucleoside: + phosphate <-> purine nucleobase + 2-deoxy-alpha-D-ribose 1-phosphate(2-)  (intracellular)
   Genes: MetaCyc_GHZM_4414_MONOMER

634. MNXR37237_i, EC 2.4.2.1
   purine ribonucleoside + phosphate <-> alpha-D-ribose 1-phosphate(2-) + purine nucleobase  (intracellular)
   Genes: MetaCyc_GHZM_4414_MONOMER

635. MNXR63158_i, EC 2.5.1.18
   glutathione + 4-hydroxynon-2-enal <-> 4-hydroxy-2-nonenal-glutathione conjugate  (intracellular)
   Genes: MetaCyc_GHZM_2365_MONOMER or MetaCyc_GHZM_3038_MONOMER or MetaCyc_GHZM_3937_MONOMER

636. MNXR61974_i, EC 2.5.1.18
   H(+) + 2,4-dinitrophenyl-S-glutathione + Cl(-) <-> 1-chloro-2,4-dinitrobenzene + glutathione  (intracellular)
   Genes: MetaCyc_GHZM_2365_MONOMER or MetaCyc_GHZM_3038_MONOMER or MetaCyc_GHZM_3937_MONOMER

637. MNXR20437_i, EC 2.5.1.18
   glutathione + RX <-> HX + a glutathione-toxin conjugate  (intracellular)
   Genes: MetaCyc_GHZM_2365_MONOMER or MetaCyc_GHZM_3038_MONOMER or MetaCyc_GHZM_3937_MONOMER

638. RXN-14014
   (4S)-4-hydroxy-2,3,4,5-tetrahydro-(2S)-dipicolinate + NADPH + H(+) <-> (S)-2,3,4,5-tetrahydrodipicolinate(2-) + NADP(+) + H2O  (intracellular)
   Genes: MetaCyc_GHZM_25_MONOMER

639. MNXR32099_i, EC 1.3.1.54
   H(+) + NADPH + precorrin-6A <-> NADP(+) + precorrin-6B  (intracellular)

640. MNXR3146_i, EC 1.1.1.86
   H(+) + (S)-2-hydroxy-2-ethyl-3-oxobutanoate + NADPH <-> (2R,3R)-2,3-dihydroxy-3-methylpentanoate + NADP(+)  (intracellular)
   Genes: MetaCyc_GHZM_3724_MONOMER

641. N,N-dimethyl-1,4-phenylenediamine, aniline:NADP+ oxidoreductase (MNXR7361_i), EC 1.7.1.6
   2 H(+) + 4-(dimethylamino)azobenzene + 2 NADPH <-> N,N-dimethyl-1,4-phenylenediamine + 2 NADP(+) + aniline  (intracellular)
   Genes: MetaCyc_GHZM_1792_MONOMER

642. RXN-14023
   glycolaldehyde + H(+) + NADPH <-> ethylene glycol + NADP(+)  (intracellular)
   Genes: MetaCyc_GHZM_1788_MONOMER

643. MNXR62516_i, EC 1.2.1.-
   H(+) + H(+) + apo-4'-lycopenoate + NADPH <-> apo-4'-lycopenal + H2O + NADP(+)  (intracellular)
   Genes: MetaCyc_GHZM_1788_MONOMER

644. MNXR13278_i, EC 1.2.1.-, 1.2.1.22
   H2O + NADP(+) + (S)-lactaldehyde <-> 2 H(+) + (S)-lactate + NADPH  (intracellular)

645. L-serine:NADP+ 3-oxidoreductase (MNXR3337_i), EC 1.1.1.276
   2 H(+) + L-3-oxoalaninate + NADPH <-> NADP(+) + L-serine  (intracellular)
   Genes: MetaCyc_GHZM_1548_MONOMER

646. Alditol:NADP+ 1-oxidoreductase (MNXR59407_i), EC 1.1.1.21
   H(+) + NADPH + an aldose <-> NADP(+) + polyol  (intracellular)
   Genes: MetaCyc_GHZM_1432_MONOMER

647. Ferredoxin:NADP+ oxidoreductase (MNXR2293_i), EC 1.18.1.2
   H(+) + 2 reduced ferredoxin + NADP(+) <-> 2 oxidized ferredoxin + NADPH  (intracellular)
   Genes: MetaCyc_GHZM_3991_MONOMER

648. MNXR2525_i, EC 1.1.1.21
   H(+) + beta-D-galactose + NADPH <-> galactitol + NADP(+)  (intracellular)
   Genes: MetaCyc_GHZM_1432_MONOMER

649. MNXR56584_i, EC 1.1.1.19
   L-gulonate + NADP(+) <-> H(+) + NADPH + D-glucuronate  (intracellular)
   Genes: MetaCyc_GHZM_1432_MONOMER

650. MNXR61965_i, EC 5.3.1.12
   keto-D-fructuronate <-> D-glucuronate  (intracellular)
   Genes: MetaCyc_GHZM_3129_MONOMER

651. primary_alcohol:NADP+ oxidoreductase (MNXR14636_i), EC 1.1.1.2, 1.1.1.71
   H(+) + aldehyde + NADPH <-> NADP(+) + a primary alcohol  (intracellular)
   Genes: MetaCyc_GHZM_1252_MONOMER or MetaCyc_GHZM_1432_MONOMER or MetaCyc_GHZM_3940_MONOMER

652. alcohol:azurin oxidoreductase (MNXR37389_i), EC 1.1.9.1
   a primary alcohol + an oxidized azurin <-> aldehyde + a reduced azurin  (intracellular)
   Genes: MetaCyc_GHZM_1252_MONOMER or MetaCyc_GHZM_3940_MONOMER

653. MNXR37386_i, EC 1.1.2.7
   2 an oxidized cytochrome cL + a primary alcohol <-> 2 a reduced cytochrome cL + aldehyde  (intracellular)
   Genes: MetaCyc_GHZM_1252_MONOMER or MetaCyc_GHZM_3940_MONOMER

654. RXN3O-5293
   a stearoyl-[acp] + NADP(+) <-> a trans-octadec-2-enoyl-[acp] + NADPH + H(+)  (intracellular)
   Genes: MetaCyc_GHZM_1301_MONOMER

655. MNXR64196_i, EC 2.3.1.117
   H2O + (S)-2,3,4,5-tetrahydrodipicolinate(2-) + succinyl-CoA <-> CoA + L-2-succinylamino-6-oxoheptanedioate(3-)  (intracellular)
   Genes: MetaCyc_GHZM_148_MONOMER

656. MNXR63935_i, EC 2.5.1.75
   Dimethylallyl diphosphate + polynucleotide <-> diphosphate(3-) + a tRNA containing N6-dimethylallyladenosine  (intracellular)
   Genes: MetaCyc_GHZM_4325_MONOMER

657. diphosphate phosphohydrolase (MNXR4373_i), EC 3.6.1.1
   H(+) + 2 phosphate <-> diphosphate(3-) + H2O  (intracellular)
   Genes: MetaCyc_GHZM_4261_MONOMER

658. MNXR61616_i, EC 2.7.7.61
   2 H(+) + a citrate lyase apo-[acyl-carrier protein] + 2'-(5''-triphosphoribosyl)-3'-dephospho-CoA <-> diphosphate(3-) + a citrate lyase holo-[acyl-carrier protein]  (intracellular)
   Genes: MetaCyc_GHZM_566_MONOMER

659. MNXR36946_i, EC 3.6.1.19
   H2O + ribonucleoside triphosphate <-> H(+) + diphosphate(3-) + a nucleoside monophosphate  (intracellular)
   Genes: MetaCyc_GHZM_91_MONOMER or MetaCyc_GHZM_2670_MONOMER

660. MNXR37944_i, EC 3.1.13.1
   a tRNA precursor with a 5' extension and a long 3' trailer <-> a tRNA precursor with a 5' extension + a nucleoside monophosphate  (intracellular)
   Genes: MetaCyc_GHZM_1299_MONOMER

661. MNXR24308_i, EC 3.1.26.5
   a tRNA precursor with a 5' extension <-> a single-stranded RNA + an uncharged tRNA  (intracellular)
   Genes: MetaCyc_GHZM_1669_MONOMER or MetaCyc_GHZM_3269_MONOMER or MetaCyc_GHZM_3804_MONOMER

662. MNXR19665_i, EC 3.1.26.5
   a tRNA precursor with a 5' extension and a short 3' extension <-> a single-stranded RNA + a tRNA precursor with a short 3' extension  (intracellular)
   Genes: MetaCyc_GHZM_1669_MONOMER or MetaCyc_GHZM_3269_MONOMER or MetaCyc_GHZM_3804_MONOMER

663. MNXR19661_i, EC 3.1.26.12
   RNase E degradation substrate mRNA <-> a single-stranded RNA  (intracellular)
   Genes: MetaCyc_GHZM_1105_MONOMER or MetaCyc_GHZM_1669_MONOMER or MetaCyc_GHZM_3269_MONOMER

664. MNXR24321_i, EC 3.1.26.12
   RNase E mRNA processing substrate <-> RNase E processing product mRNA + a single-stranded RNA  (intracellular)
   Genes: MetaCyc_GHZM_1105_MONOMER or MetaCyc_GHZM_1669_MONOMER or MetaCyc_GHZM_3269_MONOMER

665. MNXR24322_i, EC 3.1.26.12
   5S rRNA + 2 a single-stranded RNA <-> 9S rRNA  (intracellular)
   Genes: MetaCyc_GHZM_1105_MONOMER or MetaCyc_GHZM_1669_MONOMER or MetaCyc_GHZM_3269_MONOMER

666. MNXR24323_i, EC 3.1.26.12
   RNase G degradation substrate mRNA <-> 2 a single-stranded RNA  (intracellular)
   Genes: MetaCyc_GHZM_1105_MONOMER or MetaCyc_GHZM_1669_MONOMER or MetaCyc_GHZM_3269_MONOMER

667. MNXR19663_i, EC 3.1.26.3
   RNase III mRNA processing substrate <-> RNase III processing product mRNA + 2 a single-stranded RNA  (intracellular)
   Genes: MetaCyc_GHZM_1669_MONOMER or MetaCyc_GHZM_3269_MONOMER or MetaCyc_GHZM_2626_MONOMER

668. MNXR38000_i, EC 2.7.7.56
   ribonucleoside diphosphate + an uncharged tRNA <-> a tRNA precursor with a short 3' extension + phosphate  (intracellular)
   Genes: MetaCyc_GHZM_3883_MONOMER

669. MNXR38002_i, EC 3.1.13.5
   a tRNA precursor with a short 3' extension <-> an uncharged tRNA + a nucleoside monophosphate  (intracellular)
   Genes: MetaCyc_GHZM_1423_MONOMER

670. MNXR37998_i, EC 3.1.13.1
   a tRNA precursor with a 5' extension and a long 3' trailer <-> a tRNA precursor with a 5' extension and a short 3' extension + a nucleoside monophosphate  (intracellular)
   Genes: MetaCyc_GHZM_1669_MONOMER or MetaCyc_GHZM_3269_MONOMER or MetaCyc_GHZM_1299_MONOMER

671. MNXR24313_i, EC 3.1.26.12
   a polycistronic tRNA precursor <-> a tRNA precursor with a 5' extension and a short 3' extension + a polycistronic tRNA precursor  (intracellular)
   Genes: MetaCyc_GHZM_1105_MONOMER or MetaCyc_GHZM_1669_MONOMER or MetaCyc_GHZM_3269_MONOMER

672. MNXR37999_i, EC 2.7.7.56
   ribonucleoside diphosphate + a tRNA precursor with a 5' extension <-> a tRNA precursor with a 5' extension and a short 3' extension + phosphate  (intracellular)
   Genes: MetaCyc_GHZM_3883_MONOMER

673. MNXR38001_i, EC 3.1.13.5
   a tRNA precursor with a 5' extension and a short 3' extension <-> a tRNA precursor with a 5' extension + a nucleoside monophosphate  (intracellular)
   Genes: MetaCyc_GHZM_1423_MONOMER

674. MNXR38004_i, EC 3.1.13.1
   a nucleoside monophosphate <-> mutated tRNA  (intracellular)
   Genes: MetaCyc_GHZM_1299_MONOMER

675. MNXR36848_i, EC 3.1.13.1
   a nucleoside monophosphate <-> RNase II degradation substrate mRNA  (intracellular)
   Genes: MetaCyc_GHZM_1669_MONOMER or MetaCyc_GHZM_3269_MONOMER or MetaCyc_GHZM_1299_MONOMER

676. 5'-ribonucleotide phosphohydrolase (MNXR36394_i), EC 3.1.3.31, 3.1.3.5
   H2O + a nucleoside monophosphate <-> ribonucleoside + phosphate  (intracellular)
   Genes: MetaCyc_GHZM_655_MONOMER or MetaCyc_GHZM_4404_MONOMER

677. 3'-Ribonucleotide phosphohydrolase (MNXR56444_i), EC 3.1.3.31, 3.1.3.6
   H2O + nucleoside 3'-phosphate <-> ribonucleoside + phosphate  (intracellular)
   Genes: MetaCyc_GHZM_4270_MONOMER

678. MNXR61655_i, EC 3.1.26.4
   H2O + a RNA-DNA hybrid <-> DNA + a nucleoside monophosphate  (intracellular)
   Genes: MetaCyc_GHZM_165_MONOMER or MetaCyc_GHZM_197_MONOMER

679. MNXR61637_i, EC 3.1.11.6
   H2O + single-stranded DNA <-> a single-stranded oligodeoxyribonucleotide + a nucleoside monophosphate  (intracellular)
   Genes: MetaCyc_GHZM_386_MONOMER or MetaCyc_GHZM_2552_MONOMER

680. MNXR61639_i, EC 3.1.13.3
   H2O + oligonucleotide <-> a nucleoside monophosphate  (intracellular)
   Genes: MetaCyc_GHZM_4315_MONOMER

681. MNXR61634_i, EC 3.1.11.1
   H2O + DNA <-> DNA + a nucleoside monophosphate  (intracellular)
   Genes: MetaCyc_GHZM_2066_MONOMER

682. MNXR61640_i, EC 3.1.13.5
   a nucleoside monophosphate + polynucleotide <-> a tRNA precursor  (intracellular)
   Genes: MetaCyc_GHZM_1423_MONOMER

683. MNXR61653_i, EC 3.1.26.11
   H2O + a tRNA precursor <-> mature tRNA + a single-stranded oligoribonucleotide  (intracellular)
   Genes: MetaCyc_GHZM_2335_MONOMER

684. MNXR36846_i, EC 3.1.11.2
   DNA <-> DNA + a nucleoside monophosphate  (intracellular)
   Genes: MetaCyc_GHZM_1469_MONOMER

685. MNXR61647_i, EC 3.1.21.7
   H2O + DNA <-> a 5'-phospho terminated DNA + a 3'-hydroxy terminated DNA  (intracellular)
   Genes: MetaCyc_GHZM_4408_MONOMER or MetaCyc_GHZM_4066_MONOMER

686. MNXR36914_i, EC 3.2.2.23
   DNA + 2,6-diamino-5-formamido-4-hydroxypyrimidine <-> a DNA containing ring-opened 7-methylguanine + H2O  (intracellular)
   Genes: MetaCyc_GHZM_3890_MONOMER

687. Deoxynucleoside triphosphate:DNA deoxynucleotidyltransferase (MNXR59141_i), EC 2.7.7.31, 2.7.7.49, 2.7.7.7
   2'-deoxyribonucleoside triphosphate + DNA <-> diphosphate(3-) + DNA  (intracellular)
   Genes: MetaCyc_GHZM_198_MONOMER or MetaCyc_GHZM_685_MONOMER or MetaCyc_GHZM_1189_MONOMER or MetaCyc_GHZM_1841_MONOMER or MetaCyc_GHZM_3633_MONOMER or MetaCyc_GHZM_4230_MONOMER or MetaCyc_GHZM_52_MONOMER or MetaCyc_GHZM_166_MONOMER or MetaCyc_GHZM_298_MONOMER or MetaCyc_GHZM_442_MONOMER or MetaCyc_GHZM_1118_MONOMER or MetaCyc_GHZM_1190_MONOMER or MetaCyc_GHZM_3807_MONOMER

688. MNXR61738_i, EC 3.2.2.21
   DNA + an alkylated nucleobase <-> an alkylated DNA + H2O  (intracellular)
   Genes: MetaCyc_GHZM_2127_MONOMER

689. MNXR63932_i, EC 2.7.7.41
   H(+) + a 1,2-diacylglycerol-3-phosphate + CTP(3-) <-> diphosphate(3-) + a CDP-2,3,4-saturated-diacylglycerol  (intracellular)
   Genes: MetaCyc_GHZM_157_MONOMER

690. MNXR24870_i, EC 2.7.7.59
   diphosphate(3-) + a uridylylated PII protein <-> a PII protein + UTP (3-)  (intracellular)
   Genes: MetaCyc_GHZM_149_MONOMER

691. MNXR14612_i, EC 2.7.7.48, 2.7.7.6
   diphosphate(3-) + RNA <-> RNA + ribonucleoside triphosphate  (intracellular)
   Genes: MetaCyc_GHZM_3228_MONOMER or MetaCyc_GHZM_3311_MONOMER or MetaCyc_GHZM_3876_MONOMER or MetaCyc_GHZM_4055_MONOMER or MetaCyc_GHZM_4056_MONOMER

692. MNXR61660_i, EC 3.1.27.1, 3.1.27.5
   RNA + H2O <-> a 3' phosphooligonucleotide + nucleoside 3'-phosphate  (intracellular)
   Genes: MetaCyc_GHZM_563_MONOMER or MetaCyc_GHZM_1669_MONOMER or MetaCyc_GHZM_3269_MONOMER

693. MNXR17217_i, EC 2.7.7.56, 2.7.7.8
   RNA + ribonucleoside diphosphate <-> RNA + phosphate  (intracellular)
   Genes: MetaCyc_GHZM_3190_MONOMER or MetaCyc_GHZM_3883_MONOMER

694. 2'-Deoxyribonucleoside triphosphate:oxydized-thioredoxin 2'-oxidoreductase (MNXR7456_i), EC 1.17.4.2
   thioredoxin + ribonucleoside triphosphate <-> thioredoxin disulfide + H2O + 2'-deoxyribonucleoside triphosphate  (intracellular)
   Genes: MetaCyc_GHZM_4249_MONOMER

695. MNXR63936_i, EC 1.-.-.-
   thioredoxin + biotinate sulfoxide <-> thioredoxin disulfide + H2O + biotin  (intracellular)
   Genes: MetaCyc_GHZM_3532_MONOMER

696. MNXR20176_i, EC 6.3.4.15
   a biotinylated [BCCP monomer] + diphosphate(3-) + AMP <-> a [biotin-carboxyl-carrier protein monomer] + ATP + biotin  (intracellular)
   Genes: MetaCyc_GHZM_4042_MONOMER

697. 2'-Deoxyribonucleoside diphosphate:oxidized-thioredoxin 2'-oxidoreductase (MNXR7457_i), EC 1.17.4.1
   thioredoxin + ribonucleoside diphosphate <-> thioredoxin disulfide + H2O + 2'-deoxyribonucleoside diphosphate  (intracellular)
   Genes: MetaCyc_GHZM_2303_MONOMER or MetaCyc_GHZM_2304_MONOMER or MetaCyc_GHZM_2823_MONOMER or MetaCyc_GHZM_2824_MONOMER

698. MNXR64198_i
   thioredoxin <-> thioredoxin disulfide + 2 e(-)  (intracellular)

699. Reduced ferredoxin:dinitrogen oxidoreductase (ATP-hydrolysing) (MNXR59109_i), EC 1.18.6.1
   H2 <-> 2 H(+) + 2 e(-)  (intracellular)
   Genes: MetaCyc_GHZM_2522_MONOMER or MetaCyc_GHZM_2525_MONOMER or MetaCyc_GHZM_2527_MONOMER or MetaCyc_GHZM_2529_MONOMER or MetaCyc_GHZM_2530_MONOMER or MetaCyc_GHZM_2776_MONOMER

700. ATP:nucleoside-diphosphate phosphotransferase (MNXR8314_i), EC 2.7.4.6
   H(+) + ATP + ribonucleoside diphosphate <-> ribonucleoside triphosphate + ADP  (intracellular)
   Genes: MetaCyc_GHZM_2561_MONOMER

701. GTP:GTP guanylyltransferase (MNXR8828_i), EC 2.7.7.65
   2 diphosphate(3-) + c-di-GMP(2-) <-> 2 GTP  (intracellular)
   Genes: MetaCyc_GHZM_349_MONOMER

702. MNXR62071_i, EC 2.7.7.19
   ATP + messenger RNA <-> diphosphate(3-) + messenger RNA  (intracellular)
   Genes: MetaCyc_GHZM_127_MONOMER

703. MNXR63945_i, EC 3.1.7.2
   H(+) + diphosphate(3-) + GTP <-> H(+) + guanosine 3'-diphosphate 5'-triphosphate + H2O  (intracellular)
   Genes: MetaCyc_GHZM_3875_MONOMER

704. MNXR3900_i, EC 3.6.1.-
   H2O + dATP <-> H(+) + diphosphate(3-) + dAMP  (intracellular)
   Genes: MetaCyc_GHZM_1864_MONOMER

705. MNXR20777_i, EC 6.5.1.4
   diphosphate(3-) + Cyclic-Phosphate-Terminated-RNAs + AMP <-> 3-Prime-Phosphate-Terminated-RNAs + ATP  (intracellular)
   Genes: MetaCyc_GHZM_3423_MONOMER

706. MNXR37323_i, EC 6.2.1.-
   diphosphate(3-) + AMP + OPC8-CoA <-> CoA + ATP + 3-oxo-2-(cis-2'-pentenyl)-cyclopentane-1-octanoate  (intracellular)

707. Acid:CoA ligase (AMP-forming) (MNXR26520_i), EC 6.2.1.2
   diphosphate(3-) + AMP + acyl-CoA <-> CoA + ATP + fatty acid anion  (intracellular)
   Genes: MetaCyc_GHZM_1520_MONOMER

708. Acyl-CoA hydrolase (MNXR10704_i), EC 3.1.2.18, 3.1.2.19, 3.1.2.20
   H2O + acyl-CoA <-> H(+) + CoA + fatty acid anion  (intracellular)
   Genes: MetaCyc_GHZM_425_MONOMER

709. RXN66-483
   a 2-methyl branched 2,3,4-saturated fatty acid: + CoA + ATP <-> a 2-methyl branched 2,3,4-saturated fatty acyl-CoA: + diphosphate(3-) + AMP  (intracellular)
   Genes: MetaCyc_GHZM_1422_MONOMER

710. MNXR2015_i, EC 6.2.1.3
   diphosphate(3-) + AMP + linoleoyl-CoA(4-) <-> CoA + linoleate + ATP  (intracellular)
   Genes: MetaCyc_GHZM_1422_MONOMER

711. MNXR64141_i, EC 6.2.1.-
   diphosphate(3-) + AMP + a 3-methyl-branched 2,3,4-saturated fatty acyl-CoA <-> CoA + ATP + a 3-methyl-branched 2,3,4-saturated fatty acid  (intracellular)
   Genes: MetaCyc_GHZM_1422_MONOMER

712. MNXR22988_i, EC 6.2.1.3
   diphosphate(3-) + AMP + acyl-CoA <-> CoA + ATP + oleate  (intracellular)
   Genes: MetaCyc_GHZM_1422_MONOMER

713. MNXR22237_i, EC 3.1.1.1
   H2O + an all-trans-retinyl ester <-> oleate + all-trans-retinol  (intracellular)
   Genes: MetaCyc_GHZM_3416_MONOMER

714. MNXR2010_i, EC 6.2.1.3
   diphosphate(3-) + AMP + oleoyl-CoA(4-) <-> CoA + ATP + oleate  (intracellular)
   Genes: MetaCyc_GHZM_1422_MONOMER

715. MNXR22341_i, EC 6.2.1.3
   diphosphate(3-) + AMP + 3-[(3aS,4S,7aS)-7a-methyl-1,5-dioxo-octahydro-1H-inden-4-yl]propanoyl-CoA <-> CoA + ATP + 9,17-dioxo-1,2,3,4,10,19-hexanorandrostan-5-oate  (intracellular)
   Genes: MetaCyc_GHZM_1422_MONOMER

716. MNXR20224_i, EC 6.2.1.22
   acetate + ATP + a [citrate-lyase] (thiol form) <-> diphosphate(3-) + AMP + a [citrate-lyase] (acetyl form)  (intracellular)

717. MNXR19391_i, EC 2.3.1.49
   S-acetylphosphopantotheine(2-) + a [citrate-lyase] (thiol form) <-> D-pantetheine 4'-phosphate + a [citrate-lyase] (acetyl form)  (intracellular)

718. MNXR20227_i, EC 3.1.2.16
   6 H2O + a [citrate-lyase] (acetyl form) <-> 6 acetate + a [citrate-lyase] (thiol form)  (intracellular)

719. MNXR55347_i, EC 6.2.1.3
   diphosphate(3-) + AMP + α-linolenoyl-CoA <-> CoA + ATP + alpha-linolenate  (intracellular)
   Genes: MetaCyc_GHZM_1422_MONOMER

720. MNXR62670_i, EC 6.2.1.3
   2 H(+) + 3-oxocholest-4-en-26-oate + CoA + ATP <-> diphosphate(3-) + AMP + 3-oxocholest-4-en-26-oyl-CoA  (intracellular)
   Genes: MetaCyc_GHZM_1422_MONOMER

721. MNXR62726_i, EC 6.2.1.3
   diphosphate(3-) + AMP + eicosapentaenoyl-CoA <-> CoA + all-cis-5,8,11,14,17-icosapentaenoate + ATP  (intracellular)
   Genes: MetaCyc_GHZM_1422_MONOMER

722. MNXR20784_i, EC 6.3.4.5
   H(+) + canavaninosuccinate + diphosphate(3-) + AMP <-> O-ureidohomoserine + ATP + L-aspartate(1-)  (intracellular)
   Genes: MetaCyc_GHZM_3198_MONOMER

723. MNXR1994_i, EC 6.2.1.3
   caprate + CoA + ATP <-> diphosphate(3-) + AMP + decanoyl-CoA  (intracellular)

724. RXN66-480
   phytenate: C20H37O2 + ATP + CoA <-> phytenoyl-CoA: C41H68N7O17P3S + AMP + diphosphate(3-)  (intracellular)
   Genes: MetaCyc_GHZM_1422_MONOMER

725. RXN66-484
   pristanate + CoA + ATP <-> pristanoyl-CoA + diphosphate(3-) + AMP  (intracellular)

726. MNXR55353_i, EC 6.2.1.3
   diphosphate(3-) + (Z)-15-tetracosenoyl-CoA + AMP <-> CoA + ATP + nervonate  (intracellular)
   Genes: MetaCyc_GHZM_1422_MONOMER

727. MNXR24306_i, EC 3.1.26.12
   a polycistronic tRNA precursor <-> a polycistronic tRNA precursor + a tRNA precursor with a 5' extension and a long 3' trailer  (intracellular)
   Genes: MetaCyc_GHZM_1105_MONOMER or MetaCyc_GHZM_1669_MONOMER or MetaCyc_GHZM_3269_MONOMER

728. MNXR21792_i
   a DsrC protein with an intramolecular disulfide bond <-> a DsrC sulfur carrier protein  (intracellular)

729. MNXR21790_i, EC 1.8.99.1
   3 H2O + [DsrC] persulfide <-> HSO(3)(-) + a DsrC sulfur carrier protein  (intracellular)
   Genes: MetaCyc_GHZM_2737_MONOMER or MetaCyc_GHZM_2738_MONOMER

730. MNXR24150_i, EC 4.4.1.-
   H2O + 3-sulfino-L-alanine <-> L-alanine zwitterion + HSO(3)(-)  (intracellular)
   Genes: MetaCyc_GHZM_2885_MONOMER

731. MNXR49832_i, EC 2.8.1.7
   L-cysteine zwitterion + a [ThiI sulfur-carrier protein]-L-cysteine <-> a [ThiI sulfur-carrier protein]-S-sulfanylcysteine + L-alanine zwitterion  (intracellular)
   Genes: MetaCyc_GHZM_1701_MONOMER or MetaCyc_GHZM_1702_MONOMER or MetaCyc_GHZM_1703_MONOMER or MetaCyc_GHZM_2574_MONOMER

732. MNXR24016_i
   a ThiI sulfur-carrier protein + AMP + a thiocarboxy-adenylated-[ThiS-Protein] <-> a [ThiI sulfur-carrier protein]-S-sulfanylcysteine + a carboxy-adenylated-[ThiS sulfur-carrier protein]  (intracellular)

733. MNXR62633_i, EC 2.8.1.7
   H(+) + L-cysteine zwitterion + a sulfur acceptor <-> L-alanine zwitterion + S-sulfanyl-[acceptor]  (intracellular)
   Genes: MetaCyc_GHZM_1701_MONOMER or MetaCyc_GHZM_1702_MONOMER or MetaCyc_GHZM_1703_MONOMER or MetaCyc_GHZM_2574_MONOMER

734. MNXR21811_i, EC 1.8.99.1
   3 H2O + [DsrC] persulfide <-> HSO(3)(-) + a DsrC protein with an intramolecular disulfide bond  (intracellular)
   Genes: MetaCyc_GHZM_2737_MONOMER or MetaCyc_GHZM_2738_MONOMER

735. MNXR23192_i
   H(+) + HSO(3)(-) <-> HSO(3)(-)  (intracellular)

736. MNXR21031_i
   (5-hydroxyindol-3-yl)acetaldehyde + L-cysteine zwitterion <-> 5-hydroxyindole thiazolidine carboxylate + H2O  (intracellular)

737. MNXR61980_i, EC 2.3.1.46
   CoA + O-succinyl-L-homoserinate(1-) <-> L-homoserine zwitterion + succinyl-CoA  (intracellular)
   Genes: MetaCyc_GHZM_4080_MONOMER

738. MNXR64187_i, EC 6.2.1.5
   ADP + phosphate + succinyl-CoA <-> CoA + succinate(2-) + ATP  (intracellular)
   Genes: MetaCyc_GHZM_606_MONOMER or MetaCyc_GHZM_607_MONOMER

739. MNXR62034_i, EC 3.7.1.14
   H2O + (2Z,4E)-2-hydroxy-6-oxonona-2,4-diene-1,9-dioate <-> H(+) + succinate(2-) + 2-Hydroxy-2,4-pentadienoate  (intracellular)

740. MNXR63002_i
   2-Hydroxy-2,4-pentadienoate <-> (3Z)-2-oxopent-3-enoate  (intracellular)

741. MNXR62056_i, EC 2.8.3.2
   succinate(2-) + oxalyl-CoA(5-) <-> oxalate(2-) + succinyl-CoA  (intracellular)

742. MNXR63343_i, EC 2.3.1.109
   H(+) + N(2)-succinyl-L-ornithinate(1-) + CoA <-> L-ornithinium(1+) + succinyl-CoA  (intracellular)
   Genes: MetaCyc_GHZM_1471_MONOMER

743. MNXR61879_i, EC 2.3.1.109
   H(+) + CoA + N(2)-(3-carboxylatopropionyl)-L-arginine(1-) <-> L-argininium(1+) + succinyl-CoA  (intracellular)
   Genes: MetaCyc_GHZM_1471_MONOMER

744. MNXR63861_i, EC 2.8.3.-
   propionate + succinyl-CoA <-> succinate(2-) + propanoyl-CoA  (intracellular)
   Genes: MetaCyc_GHZM_2962_MONOMER

745. MNXR20332_i, EC 5.3.3.8
   a cis-3-enoyl-CoA <-> a trans-2-enoyl-CoA  (intracellular)
   Genes: MetaCyc_GHZM_2405_MONOMER

746. glycinamide ribonucleotide transformylase (MNXR2552_i), EC 2.1.2.-
   H(+) + N(2)-formyl-N(1)-(5-phospho-D-ribosyl)glycinamide(2-) + ADP + phosphate <-> ATP + formate + N(1)-(5-phospho-D-ribosyl)glycinamide(1-)  (intracellular)
   Genes: MetaCyc_GHZM_1848_MONOMER

747. GTP 7,8-8,9-dihydrolase (MNXR2834_i), EC 3.5.4.16
   H2O + GTP <-> H(+) + formate + 7,8-dihydroneopterin 3'-triphosphate(4-)  (intracellular)
   Genes: MetaCyc_GHZM_2224_MONOMER

748. Formyl-L-methionyl peptide amidohydrolase (MNXR7342_i), EC 3.5.1.88
   H2O + formyl-L-methionyl peptide <-> H(+) + formate + methionyl peptide  (intracellular)
   Genes: MetaCyc_GHZM_3302_MONOMER

749. MNXR61487_i, EC 2.1.1.63
   a DNA containing 6-O-methylguanine + peptidyl-cysteine <-> DNA (without 6-O-methylguanine) + a protein-S-methyl-L-cysteine  (intracellular)
   Genes: MetaCyc_GHZM_1821_MONOMER

750. MNXR61806_i, EC 3.4.24.32, 3.5.1.28
   H2O + peptidoglycan <-> N-acetylmuramate + a peptide  (intracellular)
   Genes: MetaCyc_GHZM_2483_MONOMER or MetaCyc_GHZM_2800_MONOMER or MetaCyc_GHZM_4323_MONOMER

751. MNXR61756_i, EC 3.4.14.2, 3.4.14.4, 3.4.15.1, 3.4.15.4, 3.4.15.5
   H2O + oligopeptide <-> a peptide + dipeptide  (intracellular)
   Genes: MetaCyc_GHZM_1549_MONOMER

752. ATP:protein phosphotransferase (MNXR59119_i), EC 2.7.1.13, 2.7.11.1, 2.7.11.10, 2.7.11.11, 2.7.11.12, 2.7.11.13, 2.7.11.17, 2.7.11.21, 2.7.11.22, 2.7.11.24, 2.7.11.25, 2.7.11.30, 2.7.11.8, 2.7.11.9, 2.7.12.1, 2.7.12.2
   ATP + protein polypeptide chain <-> a phosphoprotein + ADP  (intracellular)
   Genes: MetaCyc_GHZM_3638_MONOMER

753. L-Leucyl-tRNA:protein leucyltransferase (MNXR59540_i), EC 2.3.2.6
   Leu-tRNA(Leu) + protein polypeptide chain <-> L-leucyl-protein + polynucleotide  (intracellular)
   Genes: MetaCyc_GHZM_875_MONOMER

754. MNXR61873_i, EC 3.1.1.29
   H2O + N-substituted aminoacyl-tRNA <-> an N-substituted amino acid + polynucleotide  (intracellular)
   Genes: MetaCyc_GHZM_1217_MONOMER

755. MNXR63853_i
   polynucleotide <-> tRNA containing 5,6-dihydrouridine  (intracellular)
   Genes: MetaCyc_GHZM_2211_MONOMER or MetaCyc_GHZM_3281_MONOMER or MetaCyc_GHZM_4160_MONOMER

756. MNXR62712_i, EC 2.6.1.-
   H(+) + 2-oxoglutarate + an aminated amine donor <-> L-glutamate + a deaminated amine donor  (intracellular)

757. R09093 (MNXR18591_i)
   (6R)-5,10-methylenetetrahydrofolate + H2O <-> formaldehyde + (6S)-5,6,7,8-tetrahydrofolate  (intracellular)

758. MNXR22505_i, EC 4.3.2.1
   L-canavanine + fumarate(2-) <-> canavaninosuccinate  (intracellular)
   Genes: MetaCyc_GHZM_4025_MONOMER